# Arginine and proline metabolism - Duncaniella sp. C9
KEGG pathway duq00330
Organism: Duncaniella sp. C9 (Prokaryotes > Bacteria > Bacteroidota > Duncaniella)
Genes are placed on KEGG's reference pathway by orthology. The organism may not use every step.
Only part of this genome's gene assignments is listed here.
Class: Metabolism > Amino acid metabolism

## Reactions
L-Arginine => Agmatine. L-Arginine <=> Agmatine + CO2 (R00566, EC 4.1.1.19). Catalysed by arginine decarboxylase: speA (E7745_01065).
L-Glutamate => L-Glutamyl 5-phosphate. ATP + L-Glutamate <=> ADP + L-Glutamyl 5-phosphate (R00239, EC 2.7.2.11). Catalysed by glutamate 5-kinase: proB (E7745_07655).
N1-[(S)-3-amino-3-carboxypropyl]agmatine => N1-(3-Aminopropyl)agmatine. N1-[(S)-3-amino-3-carboxypropyl]agmatine <=> N1-(3-Aminopropyl)agmatine + CO2 (R13284, EC 4.1.1.127). Catalysed by carboxyaminopropylagmatine decarboxylase: nspC (E7745_13655).
L-erythro-4-Hydroxyglutamate => (4R)-4-Hydroxy-2-oxoglutarate. L-erythro-4-Hydroxyglutamate + 2-Oxoglutarate <=> (4R)-4-Hydroxy-2-oxoglutarate + L-Glutamate (R05052, EC 2.6.1.1). Catalysed by aspartate aminotransferase: E7745_01590.

## Modules complete in this genome
Proline biosynthesis, glutamate => proline (M00015)
